One subsystem of Silicibacter_pomeroyi_DSS-3_SEED_model (yw595/SEED), a genome-scale metabolic model of Ruegeria pomeroyi: 8 reactions and 9 genes.

1. Palmitate:CoA ligase (AMP-forming), EC 6.2.1.3
   ATP + CoA + H+ + Palmitate => PPi + AMP + Palmitoyl-CoA  (cytosol)
   Genes: (peg.1859) or (peg.2930) or (peg.380)

2. myristoyl-CoA:acetylCoA C-myristoyltransferase, EC 2.3.1.16
   Acetyl-CoA + Myristoyl-CoA <=> CoA + 3-Oxopalmitoyl-CoA  (cytosol)
   Genes: (peg.1186) or (peg.2984) or (peg.421) or (peg.677) or (peg.961)

3. Hexanoyl-CoA:acetyl-CoA C-acyltransferase, EC 2.3.1.16
   Acetyl-CoA + Hexanoyl-CoA <=> CoA + 3-Oxooctanoyl-CoA  (cytosol)
   Genes: (peg.1186) or (peg.2984) or (peg.421) or (peg.677) or (peg.961)

4. Acetyl-CoA:acetyl-CoA C-acetyltransferase, EC 2.3.1.9
   Acetyl-CoA + Butyryl-CoA <=> CoA + 3-Oxohexanoyl-CoA  (cytosol)
   Genes: (peg.1186) or (peg.2984) or (peg.3285) or (peg.421) or (peg.677) or (peg.961)

5. Decanoyl-CoA:acetyl-CoA C-acyltransferase, EC 2.3.1.16
   Acetyl-CoA + Decanoyl-CoA <=> CoA + 3-Oxododecanoyl-CoA  (cytosol)
   Genes: (peg.1186) or (peg.2984) or (peg.421) or (peg.677) or (peg.961)

6. Lauroyl-CoA:acetyl-CoA C-acyltransferase, EC 2.3.1.16
   Acetyl-CoA + Lauroyl-CoA <=> CoA + 3-Oxotetradecanoyl-CoA  (cytosol)
   Genes: (peg.1186) or (peg.2984) or (peg.421) or (peg.677) or (peg.961)

7. Acetyl-CoA:acetyl-CoA C-acetyltransferase, EC 2.3.1.9
   2 Acetyl-CoA <=> CoA + Acetoacetyl-CoA  (cytosol)
   Genes: (peg.1186) or (peg.2984) or (peg.3285) or (peg.421) or (peg.677) or (peg.961)

8. Octanoyl-CoA:acetyl-CoA C-acyltransferase, EC 2.3.1.16
   Acetyl-CoA + Octanoyl-CoA <=> CoA + 3-Oxodecanoyl-CoA  (cytosol)
   Genes: (peg.1186) or (peg.2984) or (peg.421) or (peg.677) or (peg.961)

Subsystem: n-Phenylalkanoic acid degradation